One subsystem of SRR9205603.asm1 (Gibbons-Lab/2021_microbiome_course_data), a genome-scale metabolic model of an organism or community that the file does not name: 20 reactions and 8 genes.
The model file names no subsystems; reactions are grouped by the subsystem or pathway that their identifiers have in BiGG, VMH, KEGG or MetaCyc, so a group may be only a fragment of its pathway.

- Cytidine + DATP => CMP + DADP + H+ in the cytosol. DATP:cytidine 5'-phosphotransferase (EC 2.7.1.48), encoded by k141_32_42.
- DATP + Uridine => DADP + H+ + UMP in the cytosol. DATP:uridine 5'-phosphotransferase (EC 2.7.1.48), encoded by k141_32_42.
- DCMP + H2O + H+ => DUMP + Ammonium in the cytosol. DCMP deaminase (EC 3.5.4.12), encoded by k141_140_31 or k141_59_108.
- Cytidine + DGTP => CMP + DGDP + H+ in the cytosol. DGTP:cytidine 5'-phosphotransferase (EC 2.7.1.48), encoded by k141_32_42.
- DGTP + Uridine => DGDP + H+ + UMP in the cytosol. DGTP:uridine 5'-phosphotransferase (EC 2.7.1.48), encoded by k141_32_42.
- 5,6-dihydrouracil + H2O => N-Carbamoyl-beta-alanine + H+ in the cytosol. Dihydropyrimidinase (EC 3.5.2.2), encoded by k141_59_139.
- N-Carbamoyl-beta-alanine + H2O + 2 H+ => Beta-Alanine + CO2 + Ammonium in the cytosol. Beta-ureidopropionase (EC 3.5.1.6), encoded by k141_46_11.
- Cytidine + DTTP => CMP + DTDP + H+ in the cytosol. DTTP:cytidine 5'-phosphotransferase (EC 2.7.1.48), encoded by k141_32_42.
- DTTP + Uridine => DTDP + H+ + UMP in the cytosol. DTTP:uridine 5'-phosphotransferase (EC 2.7.1.48), encoded by k141_32_42.
- CTP + Reduced FMN => DCTP + FMN C17H19N4O9P + H2O in the cytosol. RNTR3_2, encoded by k141_51_49.
- Cytidine + DCTP => CMP + DCDP + H+ in the cytosol. DCTP:cytidine 5'-phosphotransferase (EC 2.7.1.48), encoded by k141_32_42.
- DCTP + Uridine => DCDP + H+ + UMP in the cytosol. DCTP:uridine 5'-phosphotransferase (EC 2.7.1.48), encoded by k141_32_42.
- Reduced FMN + UTP => DUTP + FMN C17H19N4O9P + H2O in the cytosol. RNTR4_2, encoded by k141_51_49.
- Cytidine + DUTP <=> CMP + DUDP + H+ in the cytosol. DUTP:cytidine 5'-phosphotransferase (EC 2.7.1.48), encoded by k141_32_42.
- DUTP + Uridine => DUDP + H+ + UMP in the cytosol. DUTP:uridine 5'-phosphotransferase (EC 2.7.1.48), encoded by k141_32_42.
- Cytidine + UTP => CMP + H+ + UDP in the cytosol. UTP:cytidine 5'-phosphotransferase (EC 2.7.1.48), encoded by k141_32_42.
- Uridine + UTP => H+ + UDP + UMP in the cytosol. UTP:uridine 5'-phosphotransferase (EC 2.7.1.48), encoded by k141_32_42.
- Cytidine + ITP => CMP + H+ + IDP in the cytosol. ITP:cytidine 5'-phosphotransferase (EC 2.7.1.48), encoded by k141_32_42 or k141_59_194.
- H+ + IDP + Phosphoenolpyruvate => ITP + Pyruvate in the cytosol. Pyruvate kinase(5) (EC 2.7.1.40), encoded by k141_26_34.
- ITP + Uridine => H+ + IDP + UMP in the cytosol. Uridine kinase (ITP:Uridine) (EC 2.7.1.48), encoded by k141_32_42 or k141_59_194.

Subsystem: Pyrimidine metabolism